Chlorocyclohexane and chlorobenzene degradation - Burkholderia thailandensis 2003015869
KEGG pathway btha00361
Organism: Burkholderia thailandensis 2003015869 (Prokaryotes > Bacteria > Betaproteobacteria > Burkholderia)
Derived from the reference map by orthology, which does not show that the pathway is active here.
Class: Metabolism > Xenobiotics biodegradation and metabolism

## Reactions
* 2,5-Dichloro-carboxymethylenebut-2-en-4-olide => 2,5-Dichloro-4-oxohex-2-enedioate. 2,5-Dichloro-carboxymethylenebut-2-en-4-olide + H2O <=> 2,5-Dichloro-4-oxohex-2-enedioate (R06835, EC 3.1.1.45). Catalysed by carboxymethylenebutenolidase: DR62_5527.
* Chloroacetic acid => Glycolate. Chloroacetic acid + H2O <=> Glycolate + Hydrochloric acid (R05287, EC 3.8.1.2, 3.8.1.3). Catalysed by 2-haloacid dehalogenase: DR62_3234, DR62_5416; haloacetate dehalogenase: DR62_1502.
* cis-2-Chloro-4-carboxymethylenebut-2-en-1,4-olide => 2-Chloromaleylacetate. cis-2-Chloro-4-carboxymethylenebut-2-en-1,4-olide + H2O <=> 2-Chloromaleylacetate (R05511, EC 3.1.1.45). Catalysed by carboxymethylenebutenolidase: DR62_5527.
* trans-4-Carboxymethylenebut-2-en-4-olide => 2-Maleylacetate. trans-4-Carboxymethylenebut-2-en-4-olide + H2O <=> 2-Maleylacetate (R06838, EC 3.1.1.45). Catalysed by carboxymethylenebutenolidase: DR62_5527.
* 4-Chlorocatechol => 3-Chloro-cis,cis-muconate. 4-Chlorocatechol + Oxygen <=> 3-Chloro-cis,cis-muconate (R04258, EC 1.13.11.1). Catalysed by catechol 1,2-dioxygenase: DR62_5393.
* cis-4-Carboxymethylenebut-2-en-4-olide => 2-Maleylacetate. cis-4-Carboxymethylenebut-2-en-4-olide + H2O <=> 2-Maleylacetate (R03893, EC 3.1.1.45). Catalysed by carboxymethylenebutenolidase: DR62_5527.
* 3-Chloro-cis,cis-muconate => Protoanemonin. 3-Chloro-cis,cis-muconate <=> Protoanemonin + Hydrochloric acid + CO2 (R05390, EC 5.5.1.1). Catalysed by muconate cycloisomerase: DR62_5394.
* Protoanemonin => cis-Acetylacrylate. Protoanemonin + H2O <=> cis-Acetylacrylate (R05510, EC 3.1.1.45). Catalysed by carboxymethylenebutenolidase: DR62_5527.
* Tetrachlorocatechol => Tetrachloro-cis,cis-muconate. Tetrachlorocatechol + Oxygen <=> Tetrachloro-cis,cis-muconate (R09134, EC 1.13.11.1). Catalysed by catechol 1,2-dioxygenase: DR62_5393.
* 2,3,5-Trichlorodienelactone => 2,3,5-Trichloromaleylacetate. 2,3,5-Trichlorodienelactone + H2O <=> 2,3,5-Trichloromaleylacetate (R09136, EC 3.1.1.45). Catalysed by carboxymethylenebutenolidase: DR62_5527.
